SRR9205638.asm1 (Gibbons-Lab/2021_microbiome_course_data): Pyrimidine metabolism
Organism: an organism or community that the file does not name
18 reactions and 5 genes.
The model file names no subsystems; reactions are grouped by the subsystem or pathway that their identifiers have in BiGG, VMH, KEGG or MetaCyc, so a group may be only a fragment of its pathway.

1. DATP:cytidine 5'-phosphotransferase, EC 2.7.1.48
   Cytidine + DATP → CMP + DADP + H+  (cytosol)
   Genes: k141_61_198

2. DATP:uridine 5'-phosphotransferase, EC 2.7.1.48
   DATP + Uridine → DADP + H+ + UMP  (cytosol)
   Genes: k141_61_198

3. DCMP deaminase, EC 3.5.4.12
   DCMP + H2O + H+ → DUMP + Ammonium  (cytosol)
   Genes: k141_17_27

4. DCTP:cytidine 5'-phosphotransferase, EC 2.7.1.48
   Cytidine + DCTP → CMP + DCDP + H+  (cytosol)
   Genes: k141_61_198

5. DCTP:uridine 5'-phosphotransferase, EC 2.7.1.48
   DCTP + Uridine → DCDP + H+ + UMP  (cytosol)
   Genes: k141_61_198

6. DGTP:cytidine 5'-phosphotransferase, EC 2.7.1.48
   Cytidine + DGTP → CMP + DGDP + H+  (cytosol)
   Genes: k141_61_198

7. DGTP:uridine 5'-phosphotransferase, EC 2.7.1.48
   DGTP + Uridine → DGDP + H+ + UMP  (cytosol)
   Genes: k141_61_198

8. Dihydropyrimidinase, EC 3.5.2.2
   5,6-dihydrouracil + H2O → N-Carbamoyl-beta-alanine + H+  (cytosol)
   Genes: k141_2_12

9. Beta-ureidopropionase, EC 3.5.1.6
   N-Carbamoyl-beta-alanine + H2O + 2 H+ → Beta-Alanine + CO2 + Ammonium  (cytosol)

10. DTTP:cytidine 5'-phosphotransferase, EC 2.7.1.48
   Cytidine + DTTP → CMP + DTDP + H+  (cytosol)
   Genes: k141_61_198

11. DTTP:uridine 5'-phosphotransferase, EC 2.7.1.48
   DTTP + Uridine → DTDP + H+ + UMP  (cytosol)
   Genes: k141_61_198

12. DUTP:cytidine 5'-phosphotransferase, EC 2.7.1.48
   Cytidine + DUTP ⇌ CMP + DUDP + H+  (cytosol)
   Genes: k141_61_198

13. DUTP:uridine 5'-phosphotransferase, EC 2.7.1.48
   DUTP + Uridine → DUDP + H+ + UMP  (cytosol)
   Genes: k141_61_198

14. UTP:cytidine 5'-phosphotransferase, EC 2.7.1.48
   Cytidine + UTP → CMP + H+ + UDP  (cytosol)
   Genes: k141_61_198

15. UTP:uridine 5'-phosphotransferase, EC 2.7.1.48
   Uridine + UTP → H+ + UDP + UMP  (cytosol)
   Genes: k141_61_198

16. ITP:cytidine 5'-phosphotransferase, EC 2.7.1.48
   Cytidine + ITP → CMP + H+ + IDP  (cytosol)
   Genes: k141_30_32 or k141_61_198

17. Pyruvate kinase(5), EC 2.7.1.40
   H+ + IDP + Phosphoenolpyruvate → ITP + Pyruvate  (cytosol)
   Genes: k141_20_57

18. Uridine kinase (ITP:Uridine), EC 2.7.1.48
   ITP + Uridine → H+ + IDP + UMP  (cytosol)
   Genes: k141_30_32 or k141_61_198